A KEGG organism pathway
Organism: Chryseobacterium sp. IHB B 17019 (Prokaryotes > Bacteria > Bacteroidota > Chryseobacterium)
The steps and any description are KEGG's general ones. This genome's genes are matched to them by orthology.

Reactions:
- N-Acetyl-L-glutamate 5-semialdehyde => N-Acetylornithine. N-Acetylornithine + 2-Oxoglutarate <=> N-Acetyl-L-glutamate 5-semialdehyde + L-Glutamate (R02283, EC 2.6.1.11). Catalysed by acetylornithine/N-succinyldiaminopimelate aminotransferase: ATE47_11650.
- Ammonia => L-Glutamine. ATP + L-Glutamate + Ammonia <=> ADP + Orthophosphate + L-Glutamine (R00253, EC 6.3.1.2). Catalysed by glutamine synthetase: ATE47_16190.
- L-Glutamine => Carbamoyl phosphate. 2 ATP + L-Glutamine + HCO3- + H2O <=> 2 ADP + Orthophosphate + L-Glutamate + Carbamoyl phosphate (R00575, EC 6.3.5.5). Catalysed by carbamoyl-phosphate synthase large subunit: ATE47_05410; carbamoyl-phosphate synthase small subunit: ATE47_05400.
- L-Arginine => L-Ornithine + Urea. L-Arginine + H2O <=> L-Ornithine + Urea (R00551, EC 3.5.3.1). Catalysed by arginase: ATE47_08345.
- L-Glutamate <=> Ammonia. L-Glutamate + NADP+ + H2O <=> 2-Oxoglutarate + Ammonia + NADPH + H+ (R00248, EC 1.4.1.4). Catalysed by glutamate dehydrogenase (NADP+): ATE47_16515.
- L-Glutamine => Ammonia. L-Glutamine + H2O <=> L-Glutamate + Ammonia (R00256, EC 6.3.5.5). Catalysed by carbamoyl-phosphate synthase large subunit: ATE47_05410; carbamoyl-phosphate synthase small subunit: ATE47_05400.
- 2-Oxoglutarate => L-Glutamate. L-Aspartate + 2-Oxoglutarate <=> Oxaloacetate + L-Glutamate (R00355, EC 2.6.1.1). Catalysed by aspartate aminotransferase: ATE47_06380, ATE47_07735, ATE47_12010.

This pathway is Arginine biosynthesis - Chryseobacterium sp. IHB B 17019.
KEGG pathway cih00220
Class: Metabolism > Amino acid metabolism
